One subsystem of m9-EX_glc_e7.44-imipenem_60minContext_Model (extrevaro/e-merlin), a genome-scale metabolic model of Pseudomonas putida KT2440: 7 reactions and 10 genes.
The model file names no subsystems; reactions are grouped by the subsystem or pathway that their identifiers have in BiGG, VMH, KEGG or MetaCyc, so a group may be only a fragment of its pathway.

- 3-Phospho-D-glycerate + NAD+ → 3-Phosphohydroxypyruvate + H+ + NADH in the cytosol. Phosphoglycerate dehydrogenase (EC 1.1.1.95), encoded by PP_5155.
- 3-Phosphohydroxypyruvate + L-Glutamate → 2-Oxoglutarate + O-Phospho-L-serine in the cytosol. Phosphoserine transaminase (EC 2.6.1.52), encoded by PP_1768.
- H2O + O-Phospho-L-serine → Phosphate + L-Serine in the cytosol. Phosphoserine phosphatase (L-serine) (EC 3.1.3.3), encoded by PP_4909.
- 5,6,7,8-Tetrahydrofolate + L-Serine → Glycine + H2O + 5,10-Methylenetetrahydrofolate in the cytosol. Glycine hydroxymethyltransferase, reversible (EC 2.1.2.1), encoded by PP_0322 or PP_0671.
- NADP+ + L-Serine ⇌ 2-Aminomalonate semialdehyde + H+ + NADPH in the cytosol. L-serine dehydrogenase (EC 1.1.1.276), encoded by PP_4862.
- L-Serine → Ammonium + Pyruvate in the cytosol. L-serine deaminase (EC 4.3.1.15, 4.3.1.17, 4.3.1.19), encoded by PP_0297 or PP_0987 or PP_3144.
- O2 + (S)-2-Hydroxyglutarate → 2-Oxoglutarate + Hydrogen peroxide in the cytosol. S-2-hydroxyglutarate oxidase, encoded by PP_2910.

Subsystem: Glycine and Serine Metabolism